Lactobacillus paracasei strain DmW_181 (Tjmoutinho/Lactobacillus): Anthocyanin biosynthesis
Organism: Lacticaseibacillus paracasei
6 reactions and 1 gene.
The model file names no subsystems; reactions are grouped by the subsystem or pathway that their identifiers have in BiGG, VMH, KEGG or MetaCyc, so a group may be only a fragment of its pathway.

1. hydroxycinnamoyl-CoA:anthocyanidin 3,5-diglucoside 5-O-glucoside-6'''-O-hydroxycinnamoyltransferase (rxn07670_c), EC 2.3.1.153
   4-Coumaroyl-CoA + Pelargonin ⇌ CoA + Pelargonidin 3-O-beta-D-glucoside 5-O-(6-coumaroyl-beta-D-glucoside)  (cytosol)
   Genes: 1597__SBML_DOTpSBML_DOT__peg_._574

2. hydroxycinnamoyl-CoA:anthocyanidin 3,5-diglucoside 5-O-glucoside-6'''-O-hydroxycinnamoyltransferase (rxn07721_c), EC 2.3.1.153
   Caffeoyl-CoA + Cyanin ⇌ CoA + Cyanidin 3-glucoside 5-caffeoylglucoside  (cytosol)
   Genes: 1597__SBML_DOTpSBML_DOT__peg_._574

3. hydroxycinnamoyl-CoA:anthocyanidin 3,5-diglucoside 5-O-glucoside-6'''-O-hydroxycinnamoyltransferase (rxn07734_c), EC 2.3.1.153
   Caffeoyl-CoA + Delphin ⇌ CoA + Delphinidin 3-glucoside 5-caffoyl-glucoside  (cytosol)
   Genes: 1597__SBML_DOTpSBML_DOT__peg_._574

4. hydroxycinnamoyl-CoA:anthocyanidin 3,5-diglucoside 5-O-glucoside-6'''-O-hydroxycinnamoyltransferase (rxn07673_c), EC 2.3.1.153
   4-Coumaroyl-CoA + Delphin ⇌ CoA + Delphinidin 3-O-beta-D-glucoside 5-O-(6-coumaroyl-beta-D-glucoside)  (cytosol)
   Genes: 1597__SBML_DOTpSBML_DOT__peg_._574

5. hydroxycinnamoyl-CoA:anthocyanidin 3,5-diglucoside 5-O-glucoside-6'''-O-hydroxycinnamoyltransferase (rxn07720_c), EC 2.3.1.153
   Caffeoyl-CoA + Pelargonin ⇌ CoA + Pelargonidin 3-glucoside 5-caffeoylglucoside  (cytosol)
   Genes: 1597__SBML_DOTpSBML_DOT__peg_._574

6. hydroxycinnamoyl-CoA:anthocyanidin 3,5-diglucoside 5-O-glucoside-6'''-O-hydroxycinnamoyltransferase (rxn07672_c), EC 2.3.1.153
   4-Coumaroyl-CoA + Cyanin ⇌ CoA + Cyanidin 3-O-beta-D-glucoside 5-O-(6-coumaroyl-beta-D-glucoside)  (cytosol)
   Genes: 1597__SBML_DOTpSBML_DOT__peg_._574